One subsystem of SRR9274985.asm1 (Gibbons-Lab/2021_microbiome_course_data), a genome-scale metabolic model of an organism or community that the file does not name: 23 reactions and 24 genes.
The model file names no subsystems; reactions are grouped by the subsystem or pathway that their identifiers have in BiGG, VMH, KEGG or MetaCyc, so a group may be only a fragment of its pathway.

1. Alcohol dehydrogenase (ethanol, NADP), EC 1.1.1.1, 1.1.1.184, 1.1.1.2, 1.1.1.21, 1.1.1.71
   Ethanol + Nicotinamide adenine dinucleotide phosphate <-> Acetaldehyde + H+ + Nicotinamide adenine dinucleotide phosphate - reduced  (cytosol)
   Genes: k141_2_40 or k141_63_5 or k141_80_34
   KEGG R00746; MetaNetX MNXR95726

2. Enolase, EC 4.2.1.11
   D-Glycerate 2-phosphate <-> H2O + Phosphoenolpyruvate  (cytosol)
   Genes: k141_77_18
   Rhea 10164, 10165; KEGG R00658; MetaNetX MNXR97932

3. Pyruvate kinase, EC 2.7.1.40
   ADP + H+ + Phosphoenolpyruvate -> ATP + Pyruvate  (cytosol)
   Genes: k141_77_51
   Rhea 18157, 18158; KEGG R00200; MetaNetX MNXR103371

4. L-lactate dehydrogenase, EC 1.1.1.27
   L-Lactate + Nicotinamide adenine dinucleotide <-> H+ + Nicotinamide adenine dinucleotide - reduced + Pyruvate  (cytosol)
   Genes: k141_25_69 or k141_2_24 or (k141_25_69 and k141_2_24)
   Rhea 23444, 23445; KEGG R00703; MetaNetX MNXR101040

5. Pyruvate dehydrogenase, EC 1.2.1.51, 1.2.4.1, 1.8.1.4, 2.3.1.12
   Coenzyme A + Nicotinamide adenine dinucleotide + Pyruvate -> Acetyl-CoA + CO2 + Nicotinamide adenine dinucleotide - reduced  (cytosol)
   Genes: k141_23_13 or k141_24_9
   Rhea 28042, 28043; KEGG R00209; MetaNetX MNXR102425

6. Fructose-bisphosphate aldolase, EC 4.1.2.13
   D-Fructose 1,6-bisphosphate <-> Dihydroxyacetone phosphate + Glyceraldehyde 3-phosphate  (cytosol)
   Genes: k141_88_2
   Rhea 14729, 14730; KEGG R01068; MetaNetX MNXR99459

7. Triose-phosphate isomerase, EC 5.3.1.1
   Dihydroxyacetone phosphate <-> Glyceraldehyde 3-phosphate  (cytosol)
   Genes: k141_25_71 or k141_25_72
   Rhea 18585, 18586; KEGG R01015; MetaNetX MNXR104918

8. Glyceraldehyde-3-phosphate dehydrogenase, EC 1.2.1.12, 1.2.1.59
   Glyceraldehyde 3-phosphate + Nicotinamide adenine dinucleotide + Phosphate <-> 3-Phospho-D-glyceroyl phosphate + H+ + Nicotinamide adenine dinucleotide - reduced  (cytosol)
   Genes: k141_38_39
   Rhea 10300, 10301; KEGG R01061; MetaNetX MNXR100040

9. Glyceraldehyde-3-phosphate dehydrogenase (NAD(P)+) (phosphorylating), EC 1.2.1.13, 1.2.1.59
   3-Phospho-D-glyceroyl phosphate + H+ + Nicotinamide adenine dinucleotide phosphate - reduced -> Glyceraldehyde 3-phosphate + Nicotinamide adenine dinucleotide phosphate + Phosphate  (cytosol)
   Genes: k141_38_39
   Rhea 10296, 10297; KEGG R01063; MetaNetX MNXR100041

10. Phosphoglycerate kinase, EC 2.7.2.3
   3-Phospho-D-glycerate + ATP <-> 3-Phospho-D-glyceroyl phosphate + ADP  (cytosol)
   Genes: k141_25_72
   Rhea 14801, 14802; KEGG R01512; MetaNetX MNXR102538

11. Fructose-bisphosphatase, EC 3.1.3.11
   D-Fructose 1,6-bisphosphate + H2O -> D-Fructose 6-phosphate + Phosphate  (cytosol)
   Genes: k141_40_37
   Rhea 11064, 11065; MetaNetX MNXR99465

12. Glucose 6 phosphate isomerase, EC 5.3.1.9
   Beta D glucose 6 phosphate <-> D-Fructose 6-phosphate  (cytosol)
   Genes: k141_80_12
   KEGG R03321; MetaNetX MNXR99910

13. Glucose-6-phosphate isomerase, EC 5.3.1.9
   D-Glucose 6-phosphate <-> D-Fructose 6-phosphate  (cytosol)
   Genes: k141_80_12
   MetaNetX MNXR102535

14. Glucose-6-phosphateisomerase,glycosome
   Alpha-D-glucose 6 phosphate <-> D-Fructose 6-phosphate  (cytosol)
   Genes: k141_80_12

15. Glucose-1-phosphatase, EC 3.1.3.10
   D-Glucose 1-phosphate + H2O -> D-Glucose + Phosphate  (cytosol)
   Genes: k141_23_47
   Rhea 19933, 19934; KEGG R00304; MetaNetX MNXR99844

16. Hexokinase (D-glucose:ATP), EC 2.7.1.1, 2.7.1.2
   ATP + D-Glucose -> ADP + D-Glucose 6-phosphate + H+  (cytosol)
   Genes: k141_31_2 or k141_90_42
   Rhea 17825, 17826; KEGG R00299; MetaNetX MNXR100612

17. Glucose-6-phosphate phosphatase, EC 3.1.3.58, 3.1.3.9
   D-Glucose 6-phosphate + H2O -> D-Glucose + Phosphate  (cytosol)
   Genes: k141_23_47 or k141_31_2
   Rhea 16689, 16690; KEGG R00303; MetaNetX MNXR99912

18. Glycine-cleavage complex, EC 1.8.1.4
   Dihydrolipolprotein H2S2X + Nicotinamide adenine dinucleotide -> H+ + Lipoylprotein S2X + Nicotinamide adenine dinucleotide - reduced  (cytosol)
   Genes: k141_23_13 or k141_24_9 or (k141_24_9 and k141_80_65)
   KEGG R03815; MetaNetX MNXR100069

19. Glucose-1-phosphate adenylyltransferase, EC 2.7.7.27
   ATP + D-Glucose 1-phosphate + H+ -> ADPglucose + Diphosphate  (cytosol)
   Genes: k141_59_53
   Rhea 12120, 12121; KEGG R00948; MetaNetX MNXR100243

20. Glucokinase/hexokinase (glc-A)
   ATP + Alpha D-glucose -> ADP + Alpha-D-glucose 6 phosphate + H+  (cytosol)
   Genes: k141_90_42

21. Phosphoglycerate mutase, EC 5.4.2.1, 5.4.2.11, 5.4.2.12
   D-Glycerate 2-phosphate <-> 3-Phospho-D-glycerate  (cytosol)
   Genes: k141_59_34 or k141_90_7
   Rhea 15901, 15902; KEGG R01518; MetaNetX MNXR102547

22. 1,4-alpha-glucan branching enzyme (glycogen -> bglycogen), EC 2.4.1.18
   Glycogen C6H10O5 -> Branching glycogen  (cytosol)
   Genes: k141_77_40
   MetaNetX MNXR100155

23. Glycogen debranching enzyme (bglycogen -> glycogen), EC 2.4.1.18
   Branching glycogen -> Glycogen C6H10O5  (cytosol)
   Genes: k141_77_57
   MetaNetX MNXR100155

Subsystem: Glycolysis / Gluconeogenesis